One subsystem of protein (wtscott31/megasphaera-mjr8396c-gem), a genome-scale metabolic model of an organism or community that the file does not name: 5 reactions and 2 genes.

1. D-glucose-6-phosphate aldose-ketose-isomerase, EC 5.3.1.9
   D-glucose-6-phosphate <=> D-fructose-6-phosphate  (cytosol)
   Genes: WP_026647255.1
   KEGG R00771; MetaNetX MNXR106678

2. beta-D-Glucose 6-phosphate ketol-isomerase, EC 5.3.1.9
   beta-D-Glucose 6-phosphate <=> D-fructose-6-phosphate  (cytosol)
   Genes: WP_026647255.1

3. ATP:D-mannose 6-phosphotransferase, EC 2.7.1.1, 2.7.1.2
   ATP + D-Mannose => H+ + ADP + D-mannose-6-phosphate  (cytosol)
   Genes: WP_011743321.1
   KEGG R01326; MetaNetX MNXR95795

4. alpha-D-Glucose 6-phosphate ketol-isomerase, EC 5.3.1.9
   D-glucose-6-phosphate <=> beta-D-Glucose 6-phosphate  (cytosol)
   Genes: WP_026647255.1

5. alpha-D-Glucose 6-phosphate ketol-isomerase, EC 5.3.1.9
   6-O-phosphonato-alpha-D-glucopyranose <=> 6-O-phosphonato-beta-D-fructofuranose  (cytosol)
   Genes: WP_026647255.1

Subsystem: 1,5-anhydrofructose degradation